One subsystem of iJL208 with inactive CHTNDAe (jclachance/iJL208), a genome-scale metabolic model of an organism or community that the file does not name: 17 reactions and 7 genes.

- L-alanyl-L-aspartate + H2O ⇌ L-Alanine + L-Aspartate in the cytosol. aminopeptidase, encoded by Mfl056 or (pepA and pepA and pepA) or map or Mfl241 or Mfl379.
- H2O + met-L-ala-L ⇌ L-Alanine + L-Methionine in the cytosol. aminopeptidase, encoded by Mfl056 or (pepA and pepA and pepA) or map or Mfl241 or Mfl379.
- ala-L-gln-L + H2O ⇌ L-Alanine + L-Glutamine in the cytosol. aminopeptidase, encoded by Mfl056 or (pepA and pepA and pepA) or map or Mfl241 or Mfl379.
- ala-L-glu-L + H2O ⇌ L-Alanine + L-Glutamate in the cytosol. aminopeptidase, encoded by Mfl056 or (pepA and pepA and pepA) or map or Mfl241 or Mfl379.
- L-alanylglycine + H2O ⇌ L-Alanine + Glycine in the cytosol. aminopeptidase, encoded by Mfl056 or (pepA and pepA and pepA) or map or Mfl241 or Mfl379.
- Alanylhistidine + H2O ⇌ L-Alanine + L-Histidine in the cytosol. aminopeptidase, encoded by Mfl056 or (pepA and pepA and pepA) or map or Mfl241 or Mfl379.
- N-L-Alanyl-L-leucine + H2O ⇌ L-Alanine + L-Leucine in the cytosol. aminopeptidase, encoded by Mfl056 or (pepA and pepA and pepA) or map or Mfl241 or Mfl379.
- N-L-alanyl-L-threonine + H2O ⇌ L-Alanine + L-Threonine in the cytosol. aminopeptidase, encoded by Mfl056 or (pepA and pepA and pepA) or map or Mfl241 or Mfl379.
- glycyl-L-glutamic acid + H2O ⇌ L-Glutamate + Glycine in the cytosol. aminopeptidase, encoded by Mfl056 or (pepA and pepA and pepA) or map or Mfl241 or Mfl379.
- N-Glycyl-L-methionine + H2O ⇌ Glycine + L-Methionine in the cytosol. aminopeptidase, encoded by Mfl056 or (pepA and pepA and pepA) or map or Mfl241 or Mfl379.
- N-glycyl-L-aspartic acid + H2O ⇌ L-Aspartate + Glycine in the cytosol. aminopeptidase, encoded by Mfl056 or (pepA and pepA and pepA) or map or Mfl241 or Mfl379.
- L-Proline, 1-glycyl- + H2O ⇌ Glycine + L-Proline in the cytosol. aminopeptidase, encoded by Mfl056 or (pepA and pepA and pepA) or map or Mfl241 or Mfl379.
- glycyl-L-asparagine + H2O ⇌ L-Asparagine + Glycine in the cytosol. aminopeptidase, encoded by Mfl056 or (pepA and pepA and pepA) or map or Mfl241 or Mfl379.
- L-Glycylglutamine + H2O ⇌ L-Glutamine + Glycine in the cytosol. aminopeptidase, encoded by Mfl056 or (pepA and pepA and pepA) or map or Mfl241 or Mfl379.
- L-Serine + 5,6,7,8-Tetrahydrofolate ⇌ Glycine + H2O + 5,10-Methylenetetrahydrofolate in the cytosol. glycine hydroxymethyltransferase, reversible (EC 2.1.2.1), encoded by glyA.
- Cys-Gly + H2O ⇌ L-Cysteine + Glycine in the cytosol. membrane alanyl aminopeptidase, no gene assigned.
- 1-Pyrroline-5-carboxylate + 2 H+ + Nicotinamide adenine dinucleotide phosphate - reduced → Nicotinamide adenine dinucleotide phosphate + L-Proline in the cytosol. pyrroline-5-carboxylate reductase (EC 1.5.1.2), encoded by Mfl045.

Genes: Mfl056, pepA, map, Mfl241, Mfl379, glyA, Mfl045

Subsystem: Amino acid salvage